One subsystem of ARA (lmarmiesse/TIMViz), a genome-scale metabolic model of Arabidopsis thaliana: 3 reactions and 1 gene.

reaction | equation | compartment | EC | gene rule | PMID
RXN-8287 | 2 raffinose => sucrose + stachyose | cytosol | - | AGAL1 [AT5G08380.1] | -
RXN-8286 | 2 stachyose => raffinose + verbascose | cytosol | - | AGAL1 [AT5G08380.1] | -
RXN-8285 | 2 verbascose => stachyose + ajugose | cytosol | - | AGAL1 [AT5G08380.1] | -

Subsystem: ajugose biosynthesis II (galactinol-independent)